One subsystem of Path2Models BMID000000142122, a genome-scale metabolic model of Desulfurococcus fermentans DSM 16532: 8 reactions and 4 genes.
The model assigns no subsystems; reactions are grouped by the KEGG pathway of their KEGG reaction, so a group may be only a fragment of its pathway. Arrows are two-way because the pipeline did not curate directions.

- (6R)-5,10-methylenetetrahydrofolate + H2O + glycine <-> L-serine + (6S)-5,6,7,8-tetrahydrofolate in the intracellular. 5,10-Methylenetetrahydrofolate:glycine hydroxymethyltransferase (EC 2.1.2.1), encoded by glyA [Desfe_0671] or gcvT [Desfe_0670].
- H2O + gamma-Glutamyl-beta-cyanoalanine <-> H(+) + 3-cyano-L-alaninate + L-glutamate in the intracellular. (5-Glutamyl)-peptide:amino-acid 5-glutamyltransferase (EC 2.3.2.2), encoded by DESFE_RS01410 [Desfe_0277].
- H2O + gamma-glutamyl-beta-aminopropiononitrile <-> β-aminopropionitrile + L-glutamate in the intracellular. gamma-Glutamyl-beta-aminopropiononitrile amidohydrolase (EC 2.3.2.2), encoded by DESFE_RS01410 [Desfe_0277].
- H2O + linamarin <-> beta-D-glucose + 2-hydroxy-2-methylpropanenitrile in the intracellular. RXN-5341.c (EC 3.2.1.21), encoded by DESFE_RS03120 [Desfe_0624].
- beta-D-glucose + (2R)-2-hydroxy-2-methylbutanenitrile <-> lotaustralin + H2O in the intracellular. RXN-9674.c (EC 3.2.1.21), encoded by DESFE_RS03120 [Desfe_0624].
- H2O + dhurrin <-> beta-D-glucose + (S)-4-hydroxymandelonitrile in the intracellular. RXN-9588.c (EC 3.2.1.-, 3.2.1.21), encoded by DESFE_RS03120 [Desfe_0624].
- H2O + (R)-amygdalin <-> (R)-prunasin + D-glucopyranose in the intracellular. amygdalin beta-glucosidase (EC 3.2.1.117, 3.2.1.21), encoded by DESFE_RS03120 [Desfe_0624].
- H2O + (R)-prunasin <-> mandelonitrile + D-glucopyranose in the intracellular. (R)-Prunasin beta-D-glucohydrolase (EC 3.2.1.118, 3.2.1.21), encoded by DESFE_RS03120 [Desfe_0624].

Genes: glyA, gcvT, DESFE_RS01410, DESFE_RS03120

Subsystem: Cyanoamino acid metabolism